Inositol phosphate metabolism in Chlorobium phaeobacteroides (strain BS1)
Subsystem of Path2Models BMID000000141762, a genome-scale metabolic model of Chlorobium phaeobacteroides (strain BS1). It holds 6 reactions and 8 genes.
The model assigns no subsystems; reactions are grouped by the KEGG pathway of their KEGG reaction, so a group may be only a fragment of its pathway. Arrows are two-way because the pipeline did not curate directions.

- glycerone phosphate <-> D-glyceraldehyde 3-phosphate in the intracellular. D-glyceraldehyde-3-phosphate aldose-ketose-isomerase (EC 5.3.1.1), encoded by Cphamn1_0908 or MetaCyc_GHME_933_MONOMER. KEGG R01015.
- H2O + 1D-myo-inositol 3-phosphate(2-) <-> myo-inositol + phosphate in the intracellular. 1D-myo-Inositol 3-phosphate phosphohydrolase (EC 3.1.3.25), encoded by Cphamn1_0546 or Cphamn1_0929. KEGG R01187.
- H2O + 1D-myo-inositol 4-phosphate(2-) <-> myo-inositol + phosphate in the intracellular. 1D-myo-Inositol 4-phosphate phosphohydrolase (EC 3.1.3.25), encoded by Cphamn1_0546 or Cphamn1_0929. KEGG R01186.
- H2O + 1D-myo-inositol 1-phosphate(2-) <-> myo-inositol + phosphate in the intracellular. 1D-myo-Inositol 1-phosphate phosphohydrolase (EC 3.1.3.25), encoded by Cphamn1_0546 or Cphamn1_0929 or MetaCyc_GHME_568_MONOMER or MetaCyc_GHME_954_MONOMER. KEGG R01185.
- H2O + 1D-myo-inositol hexakisphosphate <-> 1D-myo-inositol 1,2,4,5,6-pentakisphosphate(10-) + phosphate in the intracellular. myo-Inositol-hexakisphosphate 3-phosphohydrolase (EC 3.1.3.62, 3.1.3.8), encoded by Cphamn1_1536 or MetaCyc_GHME_1572_MONOMER. KEGG R03371.
- H2O + 1D-myo-inositol hexakisphosphate <-> 1D-myo-inositol 1,2,3,5,6-pentakisphosphate(10-) + phosphate in the intracellular. myo-inositol-hexakisphosphate 4-phosphohydrolase (EC 3.1.3.26, 3.1.3.62), encoded by MetaCyc_GHME_1572_MONOMER. KEGG R03372.